Reactions with no subsystem in Homo sapiens (part 16 of 33)
Subsystem of ecHuman-GEM-basic (HanhanXioyoge/ECOMAP), a genome-scale metabolic model of Homo sapiens. It holds 7234 reactions and 1890 genes.

reaction | equation | compartment | EC | gene rule | PMID
MAR01493 | 4alpha-hydroxymethyl-4beta-methyl-5alpha-cholesta-8,24-dien-3beta-ol + H+ + NADPH + O2 -> 4alpha-formyl-4beta-methyl-5alpha-cholesta-8,24-dien-3beta-ol + 2 H2O + NADP+ | cytosol | 1.14.13.72 | MSMO1 or FAXDC2 | -
MAR01494 | 4alpha-formyl-4beta-methyl-5alpha-cholesta-8,24-dien-3beta-ol + H+ + NADPH + O2 -> 4alpha-carboxy-4beta-methyl-5alpha-cholesta-8,24-dien-3beta-ol + H2O + NADP+ | cytosol | 1.14.13.72 | MSMO1 or FAXDC2 | -
MAR01495 | 4alpha-carboxy-4beta-methyl-5alpha-cholesta-8,24-dien-3beta-ol + NADP+ -> 3-keto-4-methylzymosterol + CO2 + H+ + NADPH | cytosol | 1.1.1.170 | NSDHL | -
4alpha-methylzymosterol:NADP+ 3-oxidoreductase | 3-keto-4-methylzymosterol + 3 H+ + NADP+ -> 4alpha-methylzymosterol + NADPH | cytosol | 1.1.1.270 | HSD17B7 | -
4alpha-methylzymosterol:NADP+ 3-oxidoreductase (reversible) | 4alpha-methylzymosterol + NADPH -> 3-keto-4-methylzymosterol + 3 H+ + NADP+ | cytosol | 1.1.1.270 | HSD17B7 | -
MAR01502 | 4alpha-methylzymosterol + H+ + NADPH + O2 -> 4alpha-hydroxymethyl-5alpha-cholesta-8,24-dien-3beta-ol + H2O + NADP+ | cytosol | 1.14.13.72 | MSMO1 or FAXDC2 | -
MAR01503 | 4alpha-hydroxymethyl-5alpha-cholesta-8,24-dien-3beta-ol + H+ + NADPH + O2 -> 4alpha-formyl-5alpha-cholesta-8,24-dien-3beta-ol + 2 H2O + NADP+ | cytosol | 1.14.13.72 | MSMO1 or FAXDC2 | -
MAR01504 | 4alpha-formyl-5alpha-cholesta-8,24-dien-3beta-ol + H+ + NADPH + O2 -> 4alpha-carboxy-5alpha-cholesta-8,24-dien-3beta-ol + H2O + NADP+ | cytosol | 1.14.13.72 | MSMO1 or FAXDC2 | -
MAR01505 | 4alpha-carboxy-5alpha-cholesta-8,24-dien-3beta-ol + NADP+ -> 5alpha-cholesta-8,24-dien-3-one + CO2 + H+ + NADPH | cytosol | 1.1.1.170 | NSDHL | -
MAR01509 | 5alpha-cholesta-8,24-dien-3-one + H+ + NADPH -> NADP+ + zymosterol | cytosol | 1.1.1.270 | HSD17B7 | -
delta8,24-Cholestadien-3beta-ol delta7-delta8-isomerase | zymosterol -> 5alpha-cholesta-7,24-dien-3beta-ol | cytosol | 5.3.3.5 | EBP | -
MAR01516 | 5alpha-cholesta-7,24-dien-3beta-ol + H+ + NADPH + O2 -> 7-dehydrodesmosterol + 2 H2O + NADP+ | cytosol | 1.14.21.6 | SC5D | -
MAR01519 | 7-dehydrodesmosterol + H+ + NADPH -> desmosterol + NADP+ | cytosol | 1.3.1.21 | DHCR7 | -
cholesterol:NADP+ Delta24-oxidoreductase | desmosterol + H+ + NADPH -> cholesterol + NADP+ | cytosol | 1.3.1.72 | DHCR24 | -
lanosterol D24-reductase | 5alpha-cholesta-7,24-dien-3beta-ol + H+ + NADPH -> lathosterol + NADP+ | cytosol | 1.3.1.72 | DHCR24 | -
lathosterol,ferrocytochrome b5:oxygen oxidoreductase 5,6-dehydrogenating | H+ + lathosterol + NADH + O2 -> 2 H2O + NAD+ + provitamin D3 | cytosol | 1.14.21.6 | SC5D | -
MAR01531 | H+ + NADH + O2 + provitamin D3 -> 27alpha-hydroxy-7-dehydrocholesterol + H2O + NAD+ | cytosol | 1.14.13.15 | CYP27A1 | -
cholesterol:NADP+ delta7-oxidoreductase | H+ + NADPH + provitamin D3 -> cholesterol + NADP+ | cytosol | 1.3.1.21 | DHCR7 | -
MAR02114 | provitamin D3 -> vitamin D3 | cytosol | - | - | -
calciol,NADPH-hemoprotein reductase:oxygen oxidoreductase (25-hydroxylating) | H+ + NADPH + O2 + vitamin D3 -> calcidiol + H2O + NADP+ | cytosol | 1.14.13.159 | CYP2R1 | -
calcidiol,adrenodoxin:oxygen oxidoreductase (1-hydroxylating) | calcidiol + H+ + NADPH + O2 -> calcitriol + H2O + NADP+ | cytosol | 1.14.13.13 | LRP2 and CUBN and CYP27B1 and GC | -
MAR02129 | calcidiol + H+ + NADPH + O2 -> 23s,25-dihydroxyvitamin D3 + H2O + NADP+ | cytosol | 1.14.13.- | COQ6 or CYP2E1 or CYP4V2 | -
MAR02131 | 23s,25-dihydroxyvitamin D3 + H+ + NADH + O2 -> 23S,25,26-trihydroxyvitamin D3 + H2O + NAD+ | cytosol | 1.14.13.- | COQ6 or CYP2E1 or CYP4V2 | -
MAR02133 | 23S,25,26-trihydroxyvitamin D3 + O2 -> 25-hydroxyvitamin D3-26,23-lactol + H2O2 | cytosol | 1.14.13.- | COQ6 or CYP2E1 or CYP4V2 | -
MAR02135 | 25-hydroxyvitamin D3-26,23-lactol + O2 -> 25-hydroxyvitamin D3-26,23-lactone + H2O2 | cytosol | 1.14.13.- | COQ6 or CYP2E1 or CYP4V2 | -
MAR02137 | calcidiol + H+ + NADPH + O2 -> (24R)-24,25-dihydroxycalciol + H2O + NADP+ | cytosol | 1.14.13.126 | CYP24A1 | -
MAR02139 | (24R)-24,25-dihydroxycalciol + H+ + NADH + O2 -> calcitetrol + H2O + NAD+ | cytosol | 1.14.13.126 | CYP24A1 | -
MAR02142 | calcitetrol + H+ + NADPH + O2 -> 24-oxo-1alpha,25-dihydroxyvitamin D3 + 2 H2O + NADP+ | cytosol | 1.14.13.- | COQ6 or CYP2E1 or CYP4V2 | -
MAR02144 | 24-oxo-1alpha,25-dihydroxyvitamin D3 + H+ + NADPH + O2 -> 24-oxo-1alpha,23,25-trihydroxyvitamin D3 + H2O + NADP+ | cytosol | 1.14.13.- | COQ6 or CYP2E1 or CYP4V2 | -
(reversible) | vitamin D3 -> previtamin D3 | cytosol | - | - | -
MAR08011 | previtamin D3 -> provitamin D3 | cytosol | - | - | -
(reversible) | provitamin D3 -> previtamin D3 | cytosol | - | - | -
MAR08014 | previtamin D3 -> vitamin D3 | cytosol | - | - | -
lathosterol,ferrocytochrome b5:oxygen oxidoreductase 5,6-dehydrogenating | H+ + lathosterol + NADPH + O2 -> 2 H2O + NADP+ + provitamin D3 | cytosol | 1.14.21.6 | SC5D | -
MAR01570 | H+ + NADPH + zymosterol -> cholestenol + NADP+ | cytosol | 1.3.1.72 | DHCR24 | -
5alpha-Cholest-7-en-3beta-ol delta7-delta8-isomerase | cholestenol -> lathosterol | cytosol | 5.3.3.5 | EBP | -
MAR01496 | 4alpha-carboxy-4beta-methyl-5alpha-cholesta-8,24-dien-3beta-ol + NAD+ -> 3-keto-4-methylzymosterol + CO2 + H+ + NADH | cytosol | 1.1.1.170 | NSDHL | -
Cytochrome P450 Lanosterol 14-Alpha-Demethylase (NADP) | 2 H+ + lanosterol + 3 NADPH + 3 O2 -> 4,4-dimethyl-5alpha-cholesta-8,14,24-trien-3beta-ol + formate + 4 H2O + 3 NADP+ | cytosol | 1.14.14.1 | CYP4F8 | -
lanosterol delta24-reductase | H+ + lanosterol + NADPH -> 24,25-dihydrolanosterol + NADP+ | cytosol | 1.3.1.72 | DHCR24 | -
MAR01536 | 24,25-dihydrolanosterol + H+ + NADPH + O2 -> 4,4-dimethyl-14alpha-hydroxymethyl-5alpha-cholesta-8-en-3beta-ol + H2O + NADP+ | cytosol | 1.14.13.70 | CYP51A1 | -
MAR01538 | 4,4-dimethyl-14alpha-hydroxymethyl-5alpha-cholesta-8-en-3beta-ol + H+ + NADPH + O2 -> 4,4-dimethyl-14alpha-formyl-5alpha-cholesta-8-en-3beta-ol + 2 H2O + NADP+ | cytosol | 1.14.13.70 | CYP51A1 | -
MAR01539 | 4,4-dimethyl-14alpha-formyl-5alpha-cholesta-8-en-3beta-ol + NADPH + O2 -> 4,4-dimethyl-5alpha-cholesta-8,14-dien-3-beta-ol + formate + H2O + NADP+ | cytosol | 1.14.13.70 | CYP51A1 | -
MAR01540 | 4,4-dimethyl-5alpha-cholesta-8,14-dien-3-beta-ol + H+ + NADPH -> 4,4-dimethyl-5alpha-cholesta-8-en-3-beta-ol + NADP+ | cytosol | 1.3.1.70 | LBR or TM7SF2 | -
MAR01543 | 4,4-dimethyl-5alpha-cholesta-8-en-3-beta-ol + H+ + NADPH + O2 -> 4alpha-hydroxymethyl-4beta-methyl-5alpha-cholesta-8-en-3beta-ol + H2O + NADP+ | cytosol | 1.14.13.72 | MSMO1 or FAXDC2 | -
MAR01544 | 4alpha-hydroxymethyl-4beta-methyl-5alpha-cholesta-8-en-3beta-ol + H+ + NADPH + O2 -> 4alpha-formyl-4beta-methyl-5alpha-cholesta-8-en-3beta-ol + 2 H2O + NADP+ | cytosol | 1.14.13.72 | MSMO1 or FAXDC2 | -
MAR01545 | 4alpha-formyl-4beta-methyl-5alpha-cholesta-8-en-3beta-ol + H+ + NADPH + O2 -> 4alpha-carboxy-4beta-methyl-5alpha-cholesta-8-en-3beta-ol + H2O + NADP+ | cytosol | 1.14.13.72 | MSMO1 or FAXDC2 | -
MAR01546 | 4alpha-carboxy-4beta-methyl-5alpha-cholesta-8-en-3beta-ol + NADP+ -> 4alpha-methyl-5alpha-cholesta-8-en-3-one + CO2 + H+ + NADPH | cytosol | 1.1.1.170 | NSDHL | -
MAR01547 | 4alpha-methyl-5alpha-cholesta-8-en-3-one + H+ + NADPH -> 4alpha-methyl-cholesta-8-enol + NADP+ | cytosol | 1.1.1.270 | HSD17B7 | -
MAR01548 | 4alpha-methyl-cholesta-8-enol + H+ + NADPH + O2 -> 4alpha-hydroxymethyl-5alpha-cholesta-8-en-3beta-ol + H2O + NADP+ | cytosol | 1.14.13.72 | MSMO1 or FAXDC2 | -
MAR01549 | 4alpha-hydroxymethyl-5alpha-cholesta-8-en-3beta-ol + H+ + NADPH + O2 -> 4alpha-formyl-5alpha-cholesta-8-en-3beta-ol + 2 H2O + NADP+ | cytosol | 1.14.13.72 | MSMO1 or FAXDC2 | -
MAR01550 | 4alpha-formyl-5alpha-cholesta-8-en-3beta-ol + H+ + NADPH + O2 -> 4alpha-carboxy-5alpha-cholesta-8-en-3beta-ol + H2O + NADP+ | cytosol | 1.14.13.72 | MSMO1 or FAXDC2 | -
MAR01551 | 4alpha-carboxy-5alpha-cholesta-8-en-3beta-ol + NADP+ -> 5alpha-cholesta-8-en-3-one + CO2 + H+ + NADPH | cytosol | 1.1.1.170 | NSDHL | -
MAR01552 | 5alpha-cholesta-8-en-3-one + H+ + NADPH -> cholestenol + NADP+ | cytosol | 1.1.1.270 | HSD17B7 | -
Delta14-Sterol Reductase (reversible) | 4,4-dimethyl-5alpha-cholesta-8-en-3-beta-ol + NADP+ -> H+ + NADPH + 4,4-Dimethylcholesta-8(9),14-Dien-3Beta-Ol | cytosol | 1.3.1.70 | TM7SF2 | -
Delta14-Sterol Reductase | H+ + NADPH + 4,4-Dimethylcholesta-8(9),14-Dien-3Beta-Ol -> 4,4-dimethyl-5alpha-cholesta-8-en-3-beta-ol + NADP+ | cytosol | 1.3.1.70 | TM7SF2 | -
(reversible) | 2 H2O + 3 4,4-Dimethylcholesta-8(9),14-Dien-3Beta-Ol + 4 One Carbon Unit -> 3 24,25-dihydrolanosterol + CO2 | cytosol | - | - | -
MAR03536 | 3 24,25-dihydrolanosterol + CO2 -> 2 H2O + 3 4,4-Dimethylcholesta-8(9),14-Dien-3Beta-Ol + 4 One Carbon Unit | cytosol | - | - | -
MAR03598 | CO2 + 3 lanosterol -> 3 4,4-dimethyl-5alpha-cholesta-8,14,24-trien-3beta-ol + 2 H2O + 4 One Carbon Unit | cytosol | - | - | -
Formation of Mevalonate-Lactone | (R)-mevalonate + H+ -> H2O + Mevalonate-Lactone | cytosol | - | - | -
Formation of 3-Hydroxy-3-Methyl-Glutarate | H2O + HMG-CoA -> CoA + H+ + 3-Hydroxy-3-Methyl-Glutarate | cytosol | - | - | -
1,2-diacyl-sn-glycerol acylhydrolase | 1,2-diacylglycerol-LD-PE pool + H2O -> 1-acylglycerol-LD-PE pool + H+ + fatty acid pool | cytosol | 3.1.1.3 | PNPLA4 or LIPE or PNPLA3 or LIPG or AADAC or DAGLA or DAGLB or LIPC or CEL or PNLIP or PNPLA2 or LIPF or PNLIPRP1 or PNLIPRP3 or PNLIPRP2 | -
ATP:acylglycerol 3-phosphotransferase | 1-acylglycerol-LD-PE pool + ATP -> ADP + H+ + 1-acylglycerol-3P pool | cytosol | 2.7.1.94 | AGK | -
1-acylglycerol acylhydrolase | 1-acylglycerol-LD-PE pool + H2O -> glycerol + H+ + fatty acid pool | cytosol | 3.1.1.23 | MGLL or ABHD12 or ABHD6 | -
1-acylglycerol acylhydrolase | 1-acylglycerol-LD-PC pool + H2O -> glycerol + H+ + fatty acid pool | cytosol | 3.1.1.23 | MGLL or ABHD12 or ABHD6 | -
Sphingomyelin cholinephosphohydrolase | H2O + SM pool -> ceramide pool + H+ + phosphocholine | cytosol | 3.1.4.12 | SMPD3 or SMPD2 or SMPD4 or SMPD1 or ENPP7 | -
MAR08245 | H2O + SM pool -> sphingosylphosphorylcholine + fatty acid pool | cytosol | - | - | -
MAR08246 | H2O + sphingosylphosphorylcholine -> H+ + phosphocholine + sphingosine | cytosol | 3.1.4.12 | SMPD3 or SMPD2 or SMPD4 or SMPD1 or ENPP7 | -
MAR03238 | dihydroceramide pool + H+ + NADH + O2 -> ceramide pool + 2 H2O + NAD+ | cytosol | - | - | -
MAR08219 | dihydroceramide pool + NADP+ -> ceramide pool + H+ + NADPH | cytosol | - | DEGS1 or DEGS2 | -
MAR08220 | dihydroceramide pool + FAD -> ceramide pool + FADH2 | cytosol | - | DEGS1 or DEGS2 | -
Formation of 7-Hydroxy-Octanoate | H+ + NADPH + O2 + octanoic acid -> H2O + NADP+ + 7-Hydroxy-Octanoate | cytosol | - | - | -
1-acylglycerol acylhydrolase | 1-acylglycerol-LD-TG1 pool + H2O -> glycerol + H+ + fatty acid pool | cytosol | 3.1.1.23 | MGLL or ABHD12 or ABHD6 | -
MAR00006 | VLDL -> 10385 TAG-VLDL pool + VLDL remnant | extracellular | 3.1.1.34, 3.1.1.23 | MGLL or ABHD12 or SDC1 or ABHD6 or LPL or GPIHBP1 | -
triacylglycerol acylhydrolase | H2O + TAG-VLDL pool -> 1,2-diacylglycerol-VLDL pool + fatty acid-VLDL pool | extracellular | 3.1.1.34 | LPL | -
1,2-diacyl-sn-glycerol acylhydrolase | 1,2-diacylglycerol-VLDL pool + H2O -> 1-acylglycerol-VLDL pool + fatty acid-VLDL pool | extracellular | 3.1.1.34 | LPL | -
1-acylglycerol acylhydrolase | 1-acylglycerol-VLDL pool + H2O -> fatty acid-VLDL pool + glycerol | cytosol | 3.1.1.23 | MGLL or ABHD12 or ABHD6 | -
MAR00013 | HDL -> 20 cholesterol + 160 cholesterol-ester pool + HDL remnant | extracellular | 3.1.1.34 | LPL | -
Lecithin-Cholesterol Acyltransferase | cholesterol + PC-LD pool -> 2-lysolecithin pool + cholesterol-ester pool | extracellular | 2.3.1.43 | LCAT | -
MAR00014 | LDL -> 680 cholesterol + 1515 cholesterol-ester pool + LDL remnant | extracellular | 3.1.1.34 | LPL | -
MAR00015 | NEFA blood pool in -> 0.0048 (10Z)-heptadecenoic acid + 0.0016 (11Z,14Z)-eicosadienoic acid + 0.0016 (11Z,14Z,17Z)-eicosatrienoic acid + 0.0001 (13Z)-eicosenoic acid + 0.0001 (13Z)-octadecenoic acid + 0.0001 (13Z,16Z)-docosadienoic acid + 0.0001 (4Z,7Z,10Z,13Z,16Z)-DPA + 0.0001 (6Z,9Z)-octadecadienoic acid + 0.0001 (6Z,9Z,12Z,15Z,18Z)-TPA + 0.0001 (6Z,9Z,12Z,15Z,18Z,21Z)-THA + 0.0001 (7Z)-octadecenoic acid + 0.0001 (7Z)-tetradecenoic acid + 0.0001 (9E)-tetradecenoic acid + 0.0001 (9Z,12Z,15Z,18Z)-TTA + 0.0001 (9Z,12Z,15Z,18Z,21Z)-TPA + 0.0001 10,13,16,19-docosatetraenoic acid + 0.0001 10,13,16-docosatriynoic acid + 0.0001 12,15,18,21-tetracosatetraenoic acid + 0.0001 13,16,19-docosatrienoic acid + 0.0001 7-palmitoleic acid + 0.0001 8,11-eicosadienoic acid + 0.0001 9-eicosenoic acid + 0.0001 9-heptadecylenic acid + 0.0017 adrenic acid + 0.0137 arachidonate + 0.0007 behenic acid + 0.0005 cerotic acid + 0.0001 cis-cetoleic acid + 0.0002 cis-erucic acid + 0.0001 cis-gondoic acid + 0.0001 cis-vaccenic acid + 0.0046 DHA + 0.0025 dihomo-gamma-linolenate + 0.0019 DPA + 0.0011 eicosanoate + 0.0001 elaidate + 0.002 EPA + 0.0048 gamma-linolenate + 0.0001 heneicosanoic acid + 0.0034 lauric acid + 0.0012 lignocerate + 0.071 linoleate + 0.0005 linolenate + 0.0056 margaric acid + 0.0005 mead acid + 0.0283 myristic acid + 0.0003 nervonic acid + 0.0001 nonadecylic acid + 0.3746 oleate + 0.0001 omega-3-arachidonic acid + 0.2949 palmitate + 0.0686 palmitolate + 0.003 pentadecylic acid + 0.0001 physeteric acid + 0.1031 stearate + 0.0001 stearidonic acid + 0.0002 tricosanoic acid + 0.0001 tridecylic acid + 0.0001 ximenic acid | extracellular | - | - | -
MAR00017 | SMCFA-blood-pool -> 0.125 butyrate + 0.125 decanoic acid + 0.125 heptylic acid + 0.125 hexanoic acid + 0.125 nonanoic acid + 0.125 octanoic acid + 0.125 undecylic acid + 0.125 valeric acid | extracellular | - | - | -
Aldehyde Dehydrogenase (Pristanal, NAD) | 2(S)-pristanal + H2O + NAD+ -> 2 H+ + NADH + pristanic acid | cytosol | - | ALDH3A2 | -
Fatty-Acid- Coenzyme A Ligase | ATP + CoA + pristanic acid -> AMP + PPi + Pristanoyl Coenzyme A | cytosol | 6.2.1.3 | SLC27A2 | -
Alpha-Amylase, Extracellular (Glygn2 -> Glygn4) | glycogenin + 8 H2O -> 8 glucose + Glycogen, Structure 4 (Glycogenin-1,6-{2[1,4-Glc], [1,4-Glc]}) | extracellular | 3.2.1.1 | (SLC7A9 and SLC3A1) or SLC3A2 or AMY1B or AMY1C or AMY1A or AMY2B or AMY2A | -
3-Ketolactose galactohydrolase | 3-keto-beta-D-galactose + glucose -> 3-ketolactose + H2O | extracellular | 3.2.1.23 | LCT and GLB1L and GLB1 and TMPPE | -
Lactose:(acceptor) 3-oxidoreductase (reversible) | 3-ketolactose + H+ + NADH -> lactose + NAD+ | extracellular | 1.1.99.13 | - | -
Lactose galactohydrolase | H2O + lactose -> galactose + glucose | extracellular | 3.2.1.23, 3.2.1.108 | LCT and GLB1L and GLB1 and TMPPE | -
MAR00766 | galactose + glucosylceramide pool -> H2O + LacCer pool | extracellular | 3.2.1.23 | LCT or GLB1L or GLB1 | -
Transport of D-Galactose from Extracellular Space to Cytosol of Mucosal Cells in Small Intestine | ATP [cytosol] + galactose [extracellular] + H2O [cytosol] + 2 Na+ [extracellular] -> ADP [cytosol] + galactose [cytosol] + H+ [cytosol] + 2 Na+ [cytosol] + Pi [cytosol] | several | - | SLC5A1 | -
Transport of D-Glucose from Extracellular Space to Cytosol of Mucosal Cells in Small Intestine | ATP [cytosol] + glucose [extracellular] + H2O [cytosol] + 2 Na+ [extracellular] -> ADP [cytosol] + glucose [cytosol] + H+ [cytosol] + 2 Na+ [cytosol] + Pi [cytosol] | several | - | SLC5A1 | -
Lactose:(acceptor) 3-oxidoreductase | lactose + NAD+ -> 3-ketolactose + H+ + NADH | extracellular | 1.1.99.13 | - | -
3-Ketolactose galactohydrolase (reversible) | 3-ketolactose + H2O -> 3-keto-beta-D-galactose + glucose | extracellular | 3.2.1.23 | LCT and GLB1L and GLB1 and TMPPE | -
Oligo-1, 6-Glucosidase (Glygn4 -> Glygn5), Extracellular | H2O + Glycogen, Structure 4 (Glycogenin-1,6-{2[1,4-Glc], [1,4-Glc]}) -> glucose + Glycogen, Structure 5 (Glycogenin-2[1,4-Glc]) | extracellular | 3.2.1.10 | SI | -
ATP:glycerol 3-phosphotransferase | ATP + glycerol -> ADP + H+ + sn-glycerol-3-phosphate | mitochondria | 2.7.1.30 | GK5 or GK2 or GK or GK3 | -
sn-Glycerol-3-phosphate:(acceptor) 2-oxidoreductase | FAD + sn-glycerol-3-phosphate -> DHAP + FADH2 | mitochondria | 1.1.5.3 | GPD2 | -
acyl-CoA:sn-glycerol-3-phosphate 1-O-acyltransferase | sn-glycerol-3-phosphate + acyl-CoA pool -> CoA + 1-acylglycerol-3P pool | mitochondria | 2.3.1.15 | GPAM or GPAT3 or GPAT4 or GPAT2 | -
acyl-CoA:1-acyl-sn-glycerol-3-phosphate 2-O-acyltransferase | 1-acylglycerol-3P pool + acyl-CoA pool -> CoA + phosphatidate-CL pool | mitochondria | 2.3.1.51 | ABHD5 or AGPAT4 or MBOAT2 or AGPAT5 or AGPAT3 or AGPAT2 or MBOAT1 or LCLAT1 or AGPAT1 | -
MAR00581 | CTP + H+ + phosphatidate-CL pool -> CDP-diacylglycerol-CL pool + PPi | mitochondria | 2.7.7.41 | CDS2 or CDS1 | -
MAR00582 | CDP-diacylglycerol-CL pool + sn-glycerol-3-phosphate -> CMP + H+ + PGP-CL pool | mitochondria | 2.7.8.5 | PGS1 | -
MAR00584 | H2O + PGP-CL pool -> PG-CL pool + Pi | mitochondria | 3.1.3.27 | - | -
CDP-diacylglycerol:phosphatidylglycerol 3-phosphatidyltransferase | CDP-diacylglycerol-CL pool + PG-CL pool -> CL pool + CMP + H+ | mitochondria | 2.7.8.- | CRLS1 | -
glycerol:NADP+ oxidoreductase | glycerol + NADP+ -> glyceraldehyde + H+ + NADPH | mitochondria | 1.1.1.1, 1.1.1.2, 1.1.1.21, 1.1.1.72 | AKR1B1 or AKR1A1 or ADH6 or ADH1A or ADH7 or ADH1B or ADH5 or AKR1B10 or ADH4 or ADH1C | -
D-Glyceraldehyde:NAD+ oxidoreductase | glyceraldehyde + H2O + NAD+ -> glycerate + 2 H+ + NADH | mitochondria | 1.2.1.3 | ALDH3A2 or ALDH2 or ALDH1B1 or ALDH9A1 or ALDH7A1 | -
ATP:(R)-glycerate 3-phosphotransferase | ATP + glycerate -> 3-phospho-D-glycerate + ADP + H+ | mitochondria | 2.7.1.31 | GLYCTK | -
MAR00477 | 2 bile-PC pool + PC-LD pool + PE-LD pool -> phospholipids extracellular pool | extracellular | - | - | -
sn-Glycerol-3-phosphate:NAD+ 2-oxidoreductase | DHAP + H+ + NADH -> NAD+ + sn-glycerol-3-phosphate | peroxisome | 1.1.1.8 | GPD1L or GPD1 | -
Fatty-Acid- Coenzyme A Ligase (Butanoate), Mitochondrial | ATP + butyrate + CoA -> AMP + butyryl-CoA + PPi | mitochondria | 6.2.1.2 | ACSM1 | -
(reversible) | butyryl-CoA + L-carnitine -> CoA + O-butanoylcarnitine | mitochondria | 2.3.1.7 | CRAT or CPT2 | -
MAR00161 | CoA + O-butanoylcarnitine -> butyryl-CoA + L-carnitine | mitochondria | 2.3.1.7 | CRAT or CPT2 | -
Acyl-CoA Oxidase | butyryl-CoA + ubiquinone -> crotonyl-CoA + ubiquinol | mitochondria | 1.3.3.6 | ACOX3 or ACOX1 | -
(S)-3-hydroxybutanoyl-CoA hydro-lyase | crotonyl-CoA + H2O -> (S)-3-hydroxybutyryl-CoA | mitochondria | 4.2.1.17 | HADHA and EHHADH and ECHS1 | -
(S)-3-Hydroxybutanoyl-CoA:NAD+ oxidoreductase | (S)-3-hydroxybutyryl-CoA + NAD+ -> acetoacetyl-CoA + H+ + NADH | mitochondria | 1.1.1.35, 1.1.1.211 | HSD17B10 and HADHA and HADH | -
acetyl-CoA:acetoacetyl-CoA C-acetyltransferase (thioester-hydrolysing, carboxymethyl-forming) | acetoacetyl-CoA + acetyl-CoA + H2O -> CoA + H+ + HMG-CoA | mitochondria | 2.3.3.10 | HMGCS2 | -
(S)-3-hydroxy-3-methylglutaryl-CoA acetoacetate-lyase (acetyl-CoA-forming) | HMG-CoA -> acetoacetate + acetyl-CoA | mitochondria | 4.1.3.4 | HMGCL or HMGCLL1 | -
Acetoacetate:CoA ligase (AMP-forming) | acetoacetate + ATP + CoA -> acetoacetyl-CoA + AMP + PPi | mitochondria | 6.2.1.16 | AACS | -
acetyl-CoA:acetyl-CoA C-acetyltransferase | acetoacetyl-CoA + CoA -> 2 acetyl-CoA | mitochondria | 2.3.1.9 | ACAT1 | -
(reversible) | 6(S)-hydroxy-tetradeca-(4E,8Z)-dienoate + acetyl-CoA -> 3-oxo-8(S)-hydroxy-hexadeca-(6E,10Z)-dienoate + CoA | mitochondria | 2.3.1.16, 1.1.1.211 | HADHA and HADHB and ACAA2 | -
(reversible) | 3-oxo-8(S)-hydroxy-hexadeca-(6E,10Z)-dienoate + H+ + NADH -> 3(S),8(S)-dihydroxy-(6E,10Z)-hexadecadienoate + NAD+ | mitochondria | 1.1.1.35, 1.1.1.211 | HSD17B10 and HADHA and HADH | -
MAR01219 | 3(S),8(S)-dihydroxy-(6E,10Z)-hexadecadienoate -> 8(S)-hydroxy-hexadeca-(2E,6E,10Z)-trienoate + H2O | mitochondria | 4.2.1.17 | HADHA and EHHADH and ECHS1 | -
(reversible) | 8(S)-hydroxy-hexadeca-(2E,6E,10Z)-trienoate + H2O -> 3(S),8(S)-dihydroxy-(6E,10Z)-hexadecadienoate | mitochondria | 4.2.1.17 | HADHA and EHHADH and ECHS1 | -
MAR01220 | 3(S),8(S)-dihydroxy-(6E,10Z)-hexadecadienoate + NAD+ -> 3-oxo-8(S)-hydroxy-hexadeca-(6E,10Z)-dienoate + H+ + NADH | mitochondria | 1.1.1.35, 1.1.1.211 | HSD17B10 and HADHA and HADH | -
MAR01221 | 3-oxo-8(S)-hydroxy-hexadeca-(6E,10Z)-dienoate + CoA -> 6(S)-hydroxy-tetradeca-(4E,8Z)-dienoate + acetyl-CoA | mitochondria | 2.3.1.16, 1.1.1.211 | HADHA and HADHB and ACAA2 | -
MAR01223 | 6(S)-hydroxy-tetradeca-(4E,8Z)-dienoate + O2 -> 6(S)-hydroxy-tetradeca-(2E,4E,8Z)-trienoate + H2O2 | mitochondria | 1.3.3.6 | ACOX3 or ACOX1 | -
MAR01222 | 6(S)-hydroxy-tetradeca-(2E,4E,8Z)-trienoate + H+ + NADPH -> 6(S)-hydroxy-tetradeca-(2E,8Z)-dienoate + NADP+ | mitochondria | 1.3.1.34 | DECR1 or DECR2 | -
(reversible) | 6(S)-hydroxy-tetradeca-(2E,8Z)-dienoate + NADP+ -> 6(S)-hydroxy-tetradeca-(2E,4E,8Z)-trienoate + H+ + NADPH | mitochondria | 1.3.1.34 | DECR1 or DECR2 | -
MAR01224 | 6(S)-hydroxy-tetradeca-(2E,8Z)-dienoate + H2O -> 3(S),6(S)-dihydroxy-tetradec-(8Z)-enoate | mitochondria | 4.2.1.17 | HADHA and EHHADH and ECHS1 | -
MAR01225 | 3(S),6(S)-dihydroxy-tetradec-(8Z)-enoate + NAD+ -> 3-oxo-6(S)-hydroxy-tetradec-(8Z)-enoate + H+ + NADH | mitochondria | 1.1.1.35, 1.1.1.211 | HSD17B10 and HADHA and HADH | -
MAR01226 | 3-oxo-6(S)-hydroxy-tetradec-(8Z)-enoate + CoA -> 4(S)-hydroxy-dodec-(6Z)-enoate + acetyl-CoA | mitochondria | 2.3.1.16, 1.1.1.211 | HADHA and HADHB and ACAA2 | -
MAR01227 | 4(S)-hydroxy-dodec-(6Z)-enoate + CoA -> (2E)-dodecenoyl-CoA + H+ + O2 | mitochondria | - | - | -
Trans-Dodec-2-Enoyl Coenzyme A Reductase (reversible) | (2E)-dodecenoyl-CoA + H+ + NADPH -> lauroyl-CoA + NADP+ | mitochondria | 1.3.1.38 | PECR or MECR | -
Trans-Dodec-2-Enoyl Coenzyme A Reductase | lauroyl-CoA + NADP+ -> (2E)-dodecenoyl-CoA + H+ + NADPH | mitochondria | 1.3.1.38 | PECR or MECR | -
(S)-3-Hydroxydodecanoyl-CoA hydro-lyase | (2E)-dodecenoyl-CoA + H2O -> (S)-3-hydroxydodecanoyl-CoA | mitochondria | 4.2.1.17 | HADHA and EHHADH and ECHS1 | -
(S)-3-hydroxydodecanoyl-CoA:NAD+ oxidoreductase | (S)-3-hydroxydodecanoyl-CoA + NAD+ -> 3-oxododecanoyl-CoA + H+ + NADH | mitochondria | 1.1.1.35, 1.1.1.211 | HSD17B10 and HADHA and HADH | -
Decanoyl-CoA:acetyl-CoA C-acyltransferase | 3-oxododecanoyl-CoA + CoA -> acetyl-CoA + decanoyl-CoA | mitochondria | 2.3.1.16, 1.1.1.211 | HADHA and HADHB and ACAA2 | -
Acetyl-CoA:carnitine O-acetyltransferase (reversible) | acetyl-CoA + L-carnitine -> CoA + O-acetylcarnitine | mitochondria | 2.3.1.7 | CRAT or CPT2 | -
Acetyl-CoA:carnitine O-acetyltransferase | CoA + O-acetylcarnitine -> acetyl-CoA + L-carnitine | mitochondria | 2.3.1.7 | CRAT or CPT2 | -
Acetyl Coenzyme A C-Acyltransferase (reversible) | acetyl-CoA + Cis-6-Dodecenoyl Coenzyme A -> CoA + 3-Oxo-Cis-8-Tetradecenoyl Coenzyme A | mitochondria | 2.3.1.16 | HADHA or HADHB or ACAA2 | -
3-Hydroxyacyl Coenzyme A Dehydrogenase (reversible) | H+ + NADH + 3-Oxo-Cis-8-Tetradecenoyl Coenzyme A -> NAD+ + (3S)-3-Hydroxy-Cis-8-Tetradecenoyl Coenzyme A | mitochondria | 1.1.1.35 | HSD17B10 or EHHADH or HSD17B4 or HADH | -
Enoyl Coenzyme A Hydratase (reversible) | (3S)-3-Hydroxy-Cis-8-Tetradecenoyl Coenzyme A -> H2O + Trans-2-Cis-8-Tetradecadienoyl Coenzyme A | mitochondria | 4.2.1.17 | HADHA or EHHADH or ECHS1 or HADHB | -
Dodecenoyl Coenzyme A Isomerase | Trans-2-Cis-8-Tetradecadienoyl Coenzyme A -> Trans-3-Cis-8-Tetradecadienoyl Coenzyme A | mitochondria | 5.3.3.8 | EHHADH or ECI1 or ECI2 | -
2,4-Dienoyl Coenzyme A Reductase (NADPH) (reversible) | NADP+ + Trans-3-Cis-8-Tetradecadienoyl Coenzyme A -> H+ + NADPH + Trans-2-Cis,Cis-4,8-Tetradecatrienoyl Coenzyme A | mitochondria | 1.3.1.34 | DECR1 | -
(reversible) | Trans-2-Cis,Cis-4,8-Tetradecatrienoyl Coenzyme A -> (3E,5Z,8Z)-Tetradecatrienoyl Coenzyme A | mitochondria | 2.3.1.16 | ECH1 | -
Dodecenoyl Coenzyme A Isomerase (reversible) | (3E,5Z,8Z)-Tetradecatrienoyl Coenzyme A -> trans-2-cis,cis-5,8-tetradecatrienoyl-CoA | mitochondria | 5.3.3.8 | EHHADH or ECI1 or ECI2 | -
MAR03285 | H2O + trans-2-cis,cis-5,8-tetradecatrienoyl-CoA -> 3(S)-hydroxy-(5Z,8Z)-tetradecadienoyl-CoA | mitochondria | 4.2.1.17 | HADHA and EHHADH and ECHS1 | -
MAR03286 | 3(S)-hydroxy-(5Z,8Z)-tetradecadienoyl-CoA + NAD+ -> 3-oxo-cis,cis-5,8-tetradecadienoyl-CoA + H+ + NADH | mitochondria | 1.1.1.35, 1.1.1.211 | HSD17B10 and HADHA and HADH | -
MAR03287 | 3-oxo-cis,cis-5,8-tetradecadienoyl-CoA + CoA -> acetyl-CoA + cis,cis-3,6-dodecadienoyl-CoA | mitochondria | 2.3.1.16, 1.1.1.211 | HADHA and HADHB and ACAA2 | -
MAR03455 | (4Z,7Z,10Z)-hexadecatrienoyl-CoA + acetyl-CoA -> 3-oxo-(6Z,9Z,12Z)-octadecatrienoyl-CoA + CoA | mitochondria | 2.3.1.16, 1.1.1.211 | HADHA and HADHB and ACAA2 | -
(reversible) | 3-oxo-(6Z,9Z,12Z)-octadecatrienoyl-CoA + H+ + NADH -> 3(S)-hydroxy-(6Z,9Z,12Z)-octadecatrienoyl-CoA + NAD+ | mitochondria | 1.1.1.35, 1.1.1.211 | HSD17B10 and HADHA and HADH | -
MAR03454 | 3(S)-hydroxy-(6Z,9Z,12Z)-octadecatrienoyl-CoA + NAD+ -> 3-oxo-(6Z,9Z,12Z)-octadecatrienoyl-CoA + H+ + NADH | mitochondria | 1.1.1.35, 1.1.1.211 | HSD17B10 and HADHA and HADH | -
(reversible) | 3-oxo-(6Z,9Z,12Z)-octadecatrienoyl-CoA + CoA -> (4Z,7Z,10Z)-hexadecatrienoyl-CoA + acetyl-CoA | mitochondria | 2.3.1.16, 1.1.1.211 | HADHA and HADHB and ACAA2 | -
MAR03456 | (4Z,7Z,10Z)-hexadecatrienoyl-CoA + O2 -> (2E,4Z,7Z,10Z)-hexadecatetraenoyl-CoA + H2O2 | mitochondria | 1.3.8.7, 1.3.8.8, 1.3.8.9, 1.3.99.- | ACADVL or ACADL or ACADM or ACAD9 | -
MAR03457 | (2E,4Z,7Z,10Z)-hexadecatetraenoyl-CoA + H+ + NADPH -> (3Z,7Z,10Z)-hexadecatrienoyl-CoA + NADP+ | mitochondria | 1.3.1.34 | DECR1 or DECR2 | -
(reversible) | (3Z,7Z,10Z)-hexadecatrienoyl-CoA + NADP+ -> (2E,4Z,7Z,10Z)-hexadecatetraenoyl-CoA + H+ + NADPH | mitochondria | 1.3.1.34 | DECR1 or DECR2 | -
MAR03458 | (3Z,7Z,10Z)-hexadecatrienoyl-CoA -> trans,cis,cis-2,7,10-hexadecatrienoyl-CoA | mitochondria | 5.3.3.8 | ECI1 or ECI2 | -
MAR03281 | H2O + trans,cis,cis-2,7,10-hexadecatrienoyl-CoA -> (3S)-3-hydroxy-cis,cis-palmito-7,10-dienoyl-CoA | mitochondria | 4.2.1.17 | HADHA and EHHADH and ECHS1 | -
MAR03282 | (3S)-3-hydroxy-cis,cis-palmito-7,10-dienoyl-CoA + NAD+ -> 3-oxo-cis,cis-7,10-hexadecadienoyl-CoA + H+ + NADH | mitochondria | 1.1.1.35, 1.1.1.211 | HSD17B10 and HADHA and HADH | -
MAR03283 | 3-oxo-cis,cis-7,10-hexadecadienoyl-CoA + CoA -> acetyl-CoA + cis,cis-myristo-5,8-dienoyl-CoA | mitochondria | 2.3.1.16, 1.1.1.211 | HADHA and HADHB and ACAA2 | -
Acetyl-CoA:glycine C-acetyltransferase (reversible) | acetyl-CoA + glycine -> CoA + L-2-amino-3-oxobutanoic acid | mitochondria | 2.3.1.29 | GCAT | -
Acetyl-CoA:glycine C-acetyltransferase | CoA + L-2-amino-3-oxobutanoic acid -> acetyl-CoA + glycine | mitochondria | 2.3.1.29 | GCAT | -
acetyl-CoA:acetyl-CoA C-acetyltransferase (reversible) | 2 acetyl-CoA -> acetoacetyl-CoA + CoA | mitochondria | 2.3.1.9 | ACAT1 | -
Acetyl-CoA hydrolase | acetyl-CoA + H2O -> acetate + CoA + H+ | mitochondria | 3.1.2.1 | ACOT12 | -
Acetate:CoA ligase (AMP-forming) | acetate + ATP + CoA -> acetyl-CoA + AMP + PPi | mitochondria | 6.2.1.1 | ACSS3 or ACSS1 | -
acetyl-CoA:oxaloacetate C-acetyltransferase (thioester-hydrolysing) (reversible) | acetyl-CoA + H2O + OAA -> citrate + CoA + H+ | mitochondria | 2.3.3.1, 2.3.3.3 | CS | -
acetyl-CoA:oxaloacetate C-acetyltransferase (thioester-hydrolysing) | citrate + CoA + H+ -> acetyl-CoA + H2O + OAA | mitochondria | 2.3.3.1, 2.3.3.3 | CS | -
acetyl-CoA:carbon-dioxide ligase (ADP-forming) | acetyl-CoA + ATP + HCO3- -> ADP + H+ + malonyl-CoA + Pi | mitochondria | 6.4.1.2 | ACACB | -
palmitoyl-CoA:L-carnitine O-palmitoyltransferase (reversible) | L-carnitine + malonyl-CoA -> CoA + malonyl-carnitin | mitochondria | 2.3.1.7 | CRAT or CPT2 | -
palmitoyl-CoA:L-carnitine O-palmitoyltransferase | CoA + malonyl-carnitin -> L-carnitine + malonyl-CoA | mitochondria | 2.3.1.7 | CRAT or CPT2 | -
C161 Transport into the Mitochondria (reversible) | (2E)-hexadecenoyl-CoA + L-carnitine -> CoA + hexadecenoylcarnitine(9) | mitochondria | 2.3.1.21 | CPT2 | -
C161 Transport into the Mitochondria | CoA + hexadecenoylcarnitine(9) -> (2E)-hexadecenoyl-CoA + L-carnitine | mitochondria | 2.3.1.21 | CPT2 | -
Beta Oxidation Fatty Acid | (2E)-hexadecenoyl-CoA + 4 CoA + 3 FAD + 4 H2O + 4 NAD+ -> 4 acetyl-CoA + 3 FADH2 + 4 H+ + 4 NADH + octanoyl-CoA | mitochondria | 4.2.1.74 | ACADM or ACADS | -
(reversible) | acetyl-CoA + methionine -> CoA + H+ + N-acetylmethionine | mitochondria | 2.3.1.1 | NAGS | -
MAR05418 | CoA + H+ + N-acetylmethionine -> acetyl-CoA + methionine | mitochondria | 2.3.1.1 | NAGS | -
(reversible) | acetyl-CoA + cysteine -> CoA + H+ + N-acetyl-L-cysteine | mitochondria | 2.3.1.1 | NAGS | -
MAR05419 | CoA + H+ + N-acetyl-L-cysteine -> acetyl-CoA + cysteine | mitochondria | 2.3.1.1 | NAGS | -
acetyl-CoA:L-glutamate N-acetyltransferase | acetyl-CoA + glutamate -> CoA + H+ + N-acetyl-L-glutamate | mitochondria | - | NAGS | -
acetyl-CoA:L-aspartate N-acetyltransferase | acetyl-CoA + aspartate -> CoA + H+ + N-acetyl-L-aspartate | mitochondria | - | ASPNAT | -
Acetylation of Glycine | acetyl-CoA + glycine -> CoA + H+ + Acetyl-Glycine | mitochondria | - | - | -
Acetylation of Lysine | acetyl-CoA + lysine -> CoA + H+ + Acetyl-L-Lysine | mitochondria | - | - | -
Acetylation of Threonine | acetyl-CoA + threonine -> CoA + H+ + Acetyl-Threonine | mitochondria | - | - | -
Acetylation of Isoleucine | acetyl-CoA + isoleucine -> CoA + H+ + Acetyl Isoleucine (Chemspider Id: 9964364) | mitochondria | - | - | -
Acetylation of Leucine | acetyl-CoA + leucine -> CoA + H+ + N-Acetylleucine | mitochondria | - | - | -
Acetylation of Homoserine | acetyl-CoA + homoserine -> CoA + H+ + Acetylhomoserine | mitochondria | - | - | -
Acetylation of Tyrosine | acetyl-CoA + tyrosine -> CoA + H+ + N-Acetyl-Tyrosine | mitochondria | 2.3.1.1 | - | -
Acetylation of 3-Methoxy-Tyrosine | 3-O-methyldopa + acetyl-CoA -> CoA + H+ + N-Acetylvanilalanine | mitochondria | - | - | -
Octanoyl-CoA:L-carnitine O-octanoyltransferase (reversible) | L-carnitine + octanoyl-CoA -> CoA + L-octanoylcarnitine | mitochondria | 2.3.1.137 | CROT | -
Octanoyl-CoA:L-carnitine O-octanoyltransferase | CoA + L-octanoylcarnitine -> L-carnitine + octanoyl-CoA | mitochondria | 2.3.1.137 | CROT | -
Transport of Octadecenoyl Coenzyme A into Mitochondrial Matrix (reversible) | L-carnitine + oleoyl-CoA -> CoA + octadecenoylcarnitine(5) | mitochondria | 2.3.1.21 | CPT2 | -
Transport of Octadecenoyl Coenzyme A into Mitochondrial Matrix | CoA + octadecenoylcarnitine(5) -> L-carnitine + oleoyl-CoA | mitochondria | 2.3.1.21 | CPT2 | -
Carnitine Transferase (reversible) | (2E)-octadecenoyl-CoA + L-carnitine -> (9E)-octadecenoylcarnitine + CoA | mitochondria | 2.6.1.1 | CPT2 | -
Carnitine Transferase | (9E)-octadecenoylcarnitine + CoA -> (2E)-octadecenoyl-CoA + L-carnitine | mitochondria | 2.6.1.1 | CPT2 | -
Beta Oxidation Fatty Acid | (2E)-octadecenoyl-CoA + 5 CoA + 4 FAD + 5 H2O + 5 NAD+ -> 5 acetyl-CoA + 4 FADH2 + 5 H+ + 5 NADH + octanoyl-CoA | mitochondria | 4.2.1.74 | ACADM or ACADS | -
Beta Oxidation of Med/Long Chain Fatty Acid | 3 CoA + 3 FAD + 3 H2O + 3 NAD+ + octanoyl-CoA -> 4 acetyl-CoA + 3 FADH2 + 3 H+ + 3 NADH | mitochondria | 1.3.99.3 | ACADM or ACADS | -
Trans-Oct-2-Enoyl Coenzyme A Reductase | NADP+ + octanoyl-CoA -> (2E)-octenoyl-CoA + H+ + NADPH | mitochondria | 1.3.1.38 | PECR or MECR | -
Trans-Oct-2-Enoyl Coenzyme A Reductase (reversible) | (2E)-octenoyl-CoA + H+ + NADPH -> NADP+ + octanoyl-CoA | mitochondria | 1.3.1.38 | PECR or MECR | -
Acyl-CoA Oxidase | octanoyl-CoA + ubiquinone -> (2E)-octenoyl-CoA + ubiquinol | mitochondria | 1.3.3.6 | ACOX3 or ACOX1 | -
(S)-Hydroxyoctanoyl-CoA hydro-lyase | (2E)-octenoyl-CoA + H2O -> (S)-hydroxyoctanoyl-CoA | mitochondria | 4.2.1.17 | HADHA and EHHADH and ECHS1 | -
(S)-hydroxyoctanoyl-CoA:NAD+ oxidoreductase | (S)-hydroxyoctanoyl-CoA + NAD+ -> 3-oxooctanoyl-CoA + H+ + NADH | mitochondria | 1.1.1.35, 1.1.1.211 | HSD17B10 and HADHA and HADH | -
Hexanoyl-CoA:acetyl-CoA C-acyltransferase | 3-oxooctanoyl-CoA + CoA -> acetyl-CoA + hexanoyl-CoA | mitochondria | 2.3.1.16, 1.1.1.211 | HADHA and HADHB and ACAA2 | -
Trans-Hex-2-Enoyl Coenzyme A Reductase (reversible) | hexanoyl-CoA + NADP+ -> (2E)-hexenoyl-CoA + H+ + NADPH | mitochondria | 1.3.1.38 | PECR or MECR | -
Trans-Hex-2-Enoyl Coenzyme A Reductase | (2E)-hexenoyl-CoA + H+ + NADPH -> hexanoyl-CoA + NADP+ | mitochondria | 1.3.1.38 | PECR or MECR | -
Acyl-CoA Oxidase | hexanoyl-CoA + ubiquinone -> (2E)-hexenoyl-CoA + ubiquinol | mitochondria | 1.3.3.6 | ACOX3 or ACOX1 | -
(S)-Hydroxyhexanoyl-CoA hydro-lyase | (2E)-hexenoyl-CoA + H2O -> (S)-hydroxyhexanoyl-CoA | mitochondria | 4.2.1.17 | HADHA and EHHADH and ECHS1 | -
(S)-hydroxyhexanoyl-CoA:NAD+ oxidoreductase | (S)-hydroxyhexanoyl-CoA + NAD+ -> 3-oxohexanoyl-CoA + H+ + NADH | mitochondria | 1.1.1.35, 1.1.1.211 | HSD17B10 and HADHA and HADH | -
butanoyl-CoA:acetyl-CoA C-butanoyltransferase | 3-oxohexanoyl-CoA + CoA -> acetyl-CoA + butyryl-CoA | mitochondria | 2.3.1.16, 1.1.1.211 | HADHA and HADHB and ACAA2 | -
butanoyl-CoA:electron-transfer flavoprotein 2,3-oxidoreductase | butyryl-CoA + FAD -> crotonyl-CoA + FADH2 | mitochondria | 1.3.99.3 | ACAD10 or ACADM or ACADS or ACAD8 or ACAD9 or ACADSB or ACAD11 | -
(3R)-3-hydroxybutanoyl-CoA hydro-lyase (reversible) | crotonyl-CoA + H2O -> (R)-3-hydroxybutanoyl-CoA | mitochondria | 4.2.1.55 | ECHDC2 | -
(3R)-3-hydroxybutanoyl-CoA hydro-lyase | (R)-3-hydroxybutanoyl-CoA -> crotonyl-CoA + H2O | mitochondria | 4.2.1.55 | ECHDC2 | -
Fatty Acid Beta Oxidation (C4->C2), Mitochondrial | butyryl-CoA + CoA + FAD + H2O + NAD+ -> 2 acetyl-CoA + FADH2 + H+ + NADH | mitochondria | - | ACADS and ECHS1 and HADH and ACAA2 | -
Fatty Acid Beta Oxidation (C6:1->C4:0), Mitochondrial | (2E)-hexenoyl-CoA + CoA + H2O + NAD+ -> acetyl-CoA + butyryl-CoA + H+ + NADH | mitochondria | - | ECHS1 and HADH and ACAA2 | -
hexanoyl-CoA:electron-transfer flavoprotein 2,3-oxidoreductase | FAD + hexanoyl-CoA -> (2E)-hexenoyl-CoA + FADH2 | mitochondria | 1.3.8.5 | ACADSB | -
Fatty Acid Beta Oxidation (C6->C4), Mitochondrial | CoA + FAD + H2O + hexanoyl-CoA + NAD+ -> acetyl-CoA + butyryl-CoA + FADH2 + H+ + NADH | mitochondria | - | ACADM and ECHS1 and HADH and ACAA2 | -
Acyl-Coenzyme A Hydrolase, Mitochondrial | H2O + hexanoyl-CoA -> CoA + H+ + Hexanoate (N-C6:0) | mitochondria | - | - | -
octanoyl-CoA:electron-transfer flavoprotein 2-oxidoreductase | FAD + octanoyl-CoA -> (2E)-octenoyl-CoA + FADH2 | mitochondria | 1.3.8.7, 1.3.99.- | ACADM or ACAD9 | -
Fatty Acid Beta Oxidation (C8->C6), Mitochondrial | CoA + FAD + H2O + NAD+ + octanoyl-CoA -> acetyl-CoA + FADH2 + H+ + hexanoyl-CoA + NADH | mitochondria | - | ACADM and ECHS1 and HADH and ACAA2 | -
MAR03116 | (2E)-octadecenoyl-CoA + H2O -> 3-hydroxyoctadecanoyl-CoA | mitochondria | 4.2.1.17 | HADHA and EHHADH and ECHS1 | -
MAR03117 | 3-hydroxyoctadecanoyl-CoA + NAD+ -> 3-oxooctadecanoyl-CoA + H+ + NADH | mitochondria | 1.1.1.35, 1.1.1.211 | HSD17B10 and HADHA and HADH | -
MAR03118 | 3-oxooctadecanoyl-CoA + CoA -> acetyl-CoA + palmitoyl-CoA | mitochondria | 2.3.1.16, 1.1.1.211 | HADHA and HADHB and ACAA2 | -
Beta Oxidation of Long Chain Fatty Acid | 7 CoA + 7 FAD + 7 H2O + 7 NAD+ + palmitoyl-CoA -> 8 acetyl-CoA + 7 FADH2 + 7 H+ + 7 NADH | mitochondria | 1.3.99.3 | ACADM or ACADS | -
Beta Oxidation of Long Chain Fatty Acid | 4 CoA + 4 FAD + 4 H2O + 4 NAD+ + palmitoyl-CoA -> 4 acetyl-CoA + 4 FADH2 + 4 H+ + 4 NADH + octanoyl-CoA | mitochondria | 4.2.1.74 | ACADM or ACADS | -
Trans-Hexadec-2-Enoyl Coenzyme A Reductase | NADP+ + palmitoyl-CoA -> (2E)-hexadecenoyl-CoA + H+ + NADPH | mitochondria | 1.3.1.38 | PECR or MECR | -
Trans-Hexadec-2-Enoyl Coenzyme A Reductase (reversible) | (2E)-hexadecenoyl-CoA + H+ + NADPH -> NADP+ + palmitoyl-CoA | mitochondria | 1.3.1.38 | PECR or MECR | -
Palmitoyl Coenzyme A:Oxygen 2-Oxidoreductase | palmitoyl-CoA + ubiquinone -> (2E)-hexadecenoyl-CoA + ubiquinol | mitochondria | 1.3.99.3 | ACADVL or ACOX3 or ACADL or ACADM or ACOX1 | -
(S)-3-Hydroxyhexadecanoyl-CoA hydro-lyase | (2E)-hexadecenoyl-CoA + H2O -> (S)-3-hydroxyhexadecanoyl-CoA | mitochondria | 4.2.1.17 | HADHA and EHHADH and ECHS1 | -
(S)-3-Hydroxyhexadecanoyl-CoA:NAD+ oxidoreductase | (S)-3-hydroxyhexadecanoyl-CoA + NAD+ -> 3-oxopalmitoyl-CoA + H+ + NADH | mitochondria | 1.1.1.35, 1.1.1.211 | HSD17B10 and HADHA and HADH | -
myristoyl-CoA:acetylCoA C-myristoyltransferase | 3-oxopalmitoyl-CoA + CoA -> acetyl-CoA + myristoyl-CoA | mitochondria | 2.3.1.16, 1.1.1.211 | HADHA and HADHB and ACAA2 | -
Beta Oxidation of Long Chain Fatty Acid | 6 CoA + 6 FAD + 6 H2O + myristoyl-CoA + 6 NAD+ -> 7 acetyl-CoA + 6 FADH2 + 6 H+ + 6 NADH | mitochondria | 1.3.99.3 | ACADM or ACADS | -
Trans-Tetradec-2-Enoyl Coenzyme A Reductase | myristoyl-CoA + NADP+ -> (2E)-tetradecenoyl-CoA + H+ + NADPH | mitochondria | 1.3.1.38 | PECR or MECR | -
Trans-Tetradec-2-Enoyl Coenzyme A Reductase (reversible) | (2E)-tetradecenoyl-CoA + H+ + NADPH -> myristoyl-CoA + NADP+ | mitochondria | 1.3.1.38 | PECR or MECR | -
Acyl-CoA Oxidase | myristoyl-CoA + ubiquinone -> (2E)-tetradecenoyl-CoA + ubiquinol | mitochondria | 1.3.3.6 | ACOX3 or ACOX1 | -
(S)-3-Hydroxytetradecanoyl-CoA hydro-lyase | (2E)-tetradecenoyl-CoA + H2O -> (S)-3-hydroxytetradecanoyl-CoA | mitochondria | 4.2.1.17 | HADHA and EHHADH and ECHS1 | -
(S)-3-Hydroxytetradecanoyl-CoA:NAD+ oxidoreductase | (S)-3-hydroxytetradecanoyl-CoA + NAD+ -> 3-oxotetradecanoyl-CoA + H+ + NADH | mitochondria | 1.1.1.35, 1.1.1.211 | HSD17B10 and HADHA and HADH | -